Anaplerotic Reactions in an organism or community that the file does not name
Subsystem of SRR9205614.asm1 (Gibbons-Lab/2021_microbiome_course_data), a genome-scale metabolic model of an organism or community that the file does not name. It holds 5 reactions and 5 genes.
The model file names no subsystems; reactions are grouped by the subsystem or pathway that their identifiers have in BiGG, VMH, KEGG or MetaCyc, so a group may be only a fragment of its pathway.

1. Malic enzyme (NAD), EC 1.1.1.38, 1.1.1.39
   L-Malate + NAD+ => CO2 + NADH + Pyruvate  (cytosol)
   Genes: k141_21_193
   Rhea 12653, 12654; KEGG R00214; MetaNetX MNXR101446

2. Malic enzyme (NADP), EC 1.1.1.40
   L-Malate + NADP+ => CO2 + NADPH + Pyruvate  (cytosol)
   Genes: k141_21_193
   Rhea 18253, 18254; KEGG R00216; MetaNetX MNXR101443

3. Inorganic diphosphatase, EC 3.6.1.1
   H2O + Diphosphate => H+ + 2 Phosphate  (cytosol)
   Genes: k141_55_248 or k141_77_105 or k141_87_216
   Rhea 24576, 24577; KEGG R00004; MetaNetX MNXR100808

4. Inorganic triphosphatase, EC 3.6.1.25
   H2O + Inorganic triphosphate => H+ + Phosphate + Diphosphate  (cytosol)
   Genes: k141_87_216
   Rhea 14157, 14158; KEGG R00138; MetaNetX MNXR103069

5. Phosphoenolpyruvate carboxykinase, EC 4.1.1.49
   ATP + Oxaloacetate => ADP + CO2 + Phosphoenolpyruvate  (cytosol)
   Genes: k141_14_33
   Rhea 18617, 18618; KEGG R00341; MetaNetX MNXR103099

Genes: k141_21_193, k141_55_248, k141_77_105, k141_87_216, k141_14_33